# Metabolic pathways - Vespula pensylvanica (western yellowjacket) (part 3 of 9)
KEGG pathway vps01100
Organism: Vespula pensylvanica (western yellowjacket) (Eukaryotes > Animals > Insects > Hymenoptera)
The steps and any description are KEGG's general ones. This genome's genes are matched to them by orthology.

Guanine ribonucleotide biosynthesis, IMP => GDP,GTP (module M00050, complete in this genome):
1) IMP <=> Xanthosine 5'-phosphate. IMP + NAD+ + H2O <=> Xanthosine 5'-phosphate + NADH + H+ (R01130, EC 1.1.1.205). Catalysed by IMP dehydrogenase: ras (122636504).
2) Xanthosine 5'-phosphate <=> GMP. ATP + Xanthosine 5'-phosphate + Ammonia <=> AMP + Diphosphate + GMP (R01230, EC 6.3.5.2). Catalysed by GMP synthase (glutamine-hydrolysing): bur (122634735). Alternatively: ATP + Xanthosine 5'-phosphate + L-Glutamine + H2O <=> AMP + Diphosphate + GMP + L-Glutamate (R01231, EC 6.3.5.2). Catalysed by GMP synthase (glutamine-hydrolysing): bur.
3) GMP <=> GDP. ATP + GMP <=> ADP + GDP (R00332, EC 2.7.4.8). Catalysed by guanylate kinase: 122629533.
4) GDP <=> GTP. ATP + GDP <=> ADP + GTP (R00330, EC 2.7.4.6). Catalysed by nucleoside-diphosphate kinase: awd, 122631572, nmdyn-D7.

Pyrimidine ribonucleotide biosynthesis, UMP => UDP/UTP,CDP/CTP (module M00052, complete in this genome):
1) UMP <=> UDP. ATP + UMP <=> ADP + UDP (R00158, EC 2.7.4.14). Catalysed by UMP-CMP kinase: Dak1 (122634266).
2) UDP <=> UTP. ATP + UDP <=> ADP + UTP (R00156, EC 2.7.4.6). Catalysed by nucleoside-diphosphate kinase: awd, 122631572, nmdyn-D7.
3) UTP <=> CTP. ATP + UTP + Ammonia <=> ADP + Orthophosphate + CTP (R00571, EC 6.3.4.2). Catalysed by CTP synthase: Ctps (122627224). Alternatively: ATP + UTP + L-Glutamine + H2O <=> ADP + Orthophosphate + CTP + L-Glutamate (R00573, EC 6.3.4.2). Catalysed by CTP synthase: Ctps.
4) CTP <=> CDP. ATP + CDP <=> ADP + CTP (R00570, EC 2.7.4.6). Catalysed by nucleoside-diphosphate kinase: awd, 122631572, nmdyn-D7.

C1-unit interconversion, eukaryotes (module M00141, complete in this genome):
1) Tetrahydrofolate <=> 5,10-Methylenetetrahydrofolate. 5,10-Methylenetetrahydrofolate + Glycine + H2O <=> Tetrahydrofolate + L-Serine (R00945, EC 2.1.2.1). Catalysed by glycine hydroxymethyltransferase: Shmt (122628748).
2) 5,10-Methylenetetrahydrofolate <=> 5,10-Methenyltetrahydrofolate. 5,10-Methylenetetrahydrofolate + NADP+ <=> 5,10-Methenyltetrahydrofolate + NADPH (R01220, EC 1.5.1.5). Catalysed by methylenetetrahydrofolate dehydrogenase (NADP+) / methenyltetrahydrofolate cyclohydrolase / formyltetrahydrofolate synthetase: pug (122630025). Alternatively: 5,10-Methylenetetrahydrofolate + NAD+ <=> 5,10-Methenyltetrahydrofolate + NADH (R01218, EC 1.5.1.15). Catalysed by methylenetetrahydrofolate dehydrogenase(NAD+) / 5,10-methenyltetrahydrofolate cyclohydrolase: Nmdmc (122630831).
3) 5,10-Methenyltetrahydrofolate <=> 10-Formyltetrahydrofolate. 5,10-Methenyltetrahydrofolate + H2O <=> 10-Formyltetrahydrofolate + H+ (R01655, EC 3.5.4.9). Catalysed by methylenetetrahydrofolate dehydrogenase (NADP+) / methenyltetrahydrofolate cyclohydrolase / formyltetrahydrofolate synthetase: pug; methylenetetrahydrofolate dehydrogenase(NAD+) / 5,10-methenyltetrahydrofolate cyclohydrolase: Nmdmc.
4) 10-Formyltetrahydrofolate <=> Tetrahydrofolate. Tetrahydrofolate + Formate + ATP <=> ADP + Orthophosphate + 10-Formyltetrahydrofolate (R00943, EC 6.3.4.3). Catalysed by methylenetetrahydrofolate dehydrogenase (NADP+) / methenyltetrahydrofolate cyclohydrolase / formyltetrahydrofolate synthetase: pug.

Tyrosine degradation, tyrosine => homogentisate (module M00044, complete in this genome):
1) L-Tyrosine <=> 3-(4-Hydroxyphenyl)pyruvate. L-Tyrosine + 2-Oxoglutarate <=> 3-(4-Hydroxyphenyl)pyruvate + L-Glutamate (R00734, EC 2.6.1.1, 2.6.1.5). Catalysed by tyrosine aminotransferase: Tat (122635423); aspartate aminotransferase, cytoplasmic: Got1 (122628078); aspartate aminotransferase, mitochondrial: Got2 (122630550).
2) 3-(4-Hydroxyphenyl)pyruvate <=> Homogentisate. 3-(4-Hydroxyphenyl)pyruvate + Oxygen <=> Homogentisate + CO2 (R02521, EC 1.13.11.27). Catalysed by 4-hydroxyphenylpyruvate dioxygenase: Hpd (122627315).
3) Homogentisate <=> 4-Maleylacetoacetate. Homogentisate + Oxygen <=> 4-Maleylacetoacetate (R02519, EC 1.13.11.5). Catalysed by homogentisate 1,2-dioxygenase: hgo (122633531).
4) 4-Maleylacetoacetate <=> 4-Fumarylacetoacetate (R03181, EC 5.2.1.2). Catalysed by maleylacetoacetate isomerase: 122630595.
5) 4-Fumarylacetoacetate <=> Acetoacetate + Fumarate. Acetoacetate + Fumarate <=> 4-Fumarylacetoacetate + H2O (R01364, EC 3.7.1.2). Catalysed by fumarylacetoacetase: Faa (122635665).

Coenzyme A biosynthesis, pantothenate => CoA (module M00120, complete in this genome):
1) Pantothenate <=> D-4'-Phosphopantothenate. ATP + Pantothenate <=> ADP + D-4'-Phosphopantothenate (R03018, EC 2.7.1.33). Catalysed by type II pantothenate kinase: fbl (122628172).
2) D-4'-Phosphopantothenate <=> (R)-4'-Phosphopantothenoyl-L-cysteine. ATP + D-4'-Phosphopantothenate + L-Cysteine <=> AMP + Diphosphate + (R)-4'-Phosphopantothenoyl-L-cysteine (R04230, EC 6.3.2.51). Catalysed by phosphopantothenate---cysteine ligase (ATP): Ppcs (122633337).
3) (R)-4'-Phosphopantothenoyl-L-cysteine <=> Pantetheine 4'-phosphate. (R)-4'-Phosphopantothenoyl-L-cysteine <=> Pantetheine 4'-phosphate + CO2 (R03269, EC 4.1.1.36). Catalysed by phosphopantothenoylcysteine decarboxylase: Ppcdc (122636978).
4) Pantetheine 4'-phosphate <=> Dephospho-CoA. ATP + Pantetheine 4'-phosphate <=> Diphosphate + Dephospho-CoA (R03035, EC 2.7.7.3). Catalysed by phosphopantetheine adenylyltransferase / dephospho-CoA kinase: Ppat-Dpck (122637699).
5) Dephospho-CoA <=> CoA. ATP + Dephospho-CoA <=> ADP + CoA (R00130, EC 2.7.1.24). Catalysed by phosphopantetheine adenylyltransferase / dephospho-CoA kinase: Ppat-Dpck.

Sphingosine biosynthesis (module M00099, complete in this genome):
1) Palmitoyl-CoA <=> 3-Dehydrosphinganine. Palmitoyl-CoA + L-Serine <=> 3-Dehydrosphinganine + CoA + CO2 (R01281, EC 2.3.1.50). Catalysed by serine palmitoyltransferase: Spt-I (122631626), lace (122634962).
2) 3-Dehydrosphinganine <=> Sphinganine. Sphinganine + NADP+ <=> 3-Dehydrosphinganine + NADPH + H+ (R02978, EC 1.1.1.102). Catalysed by 3-dehydrosphinganine reductase: Kdsr (122631570).
3) Sphinganine <=> Dihydroceramide. Acyl-CoA + Sphinganine <=> CoA + Dihydroceramide (R06517, EC 2.3.1.291). Catalysed by sphingoid base N-palmitoyltransferase: schlank (122634726).
4) Dihydroceramide <=> N-Acylsphingosine. Dihydroceramide + 2 Ferrocytochrome b5 + Oxygen + 2 H+ <=> N-Acylsphingosine + 2 Ferricytochrome b5 + 2 H2O (R06519, EC 1.14.19.17). Catalysed by sphingolipid 4-desaturase/C4-monooxygenase: ifc (122627648).
5) N-Acylsphingosine <=> Sphingosine. N-Acylsphingosine + H2O <=> Fatty acid + Sphingosine (R01494, EC 3.5.1.23). Catalysed by alkaline ceramidase: bwa (122627375); neutral ceramidase: CDase (122628982).

N-glycan precursor trimming (module M00073, complete in this genome):
1) (Glc)3 (GlcNAc)2 (Man)9 (Asn)1 <=> (Glc)2 (GlcNAc)2 (Man)9 (Asn)1. H2O + G00009 <=> beta-D-Glucose + G00171 (R05979, EC 3.2.1.106). Catalysed by mannosyl-oligosaccharide glucosidase: GCS1 (122628233).
2) (Glc)2 (GlcNAc)2 (Man)9 (Asn)1 <=> (Glc)1 (GlcNAc)2 (Man)9 (Asn)1. H2O + G00171 <=> D-Glucose + G00010 (R05980, EC 3.2.1.207). Catalysed by mannosyl-oligosaccharide alpha-1,3-glucosidase: GCS2alpha (122633161).
3) (Glc)1 (GlcNAc)2 (Man)9 (Asn)1 <=> (GlcNAc)2 (Man)9 (Asn)1. H2O + G00010 <=> D-Glucose + G00011 (R05981, EC 3.2.1.207). Catalysed by mannosyl-oligosaccharide alpha-1,3-glucosidase: GCS2alpha.
4) (GlcNAc)2 (Man)9 (Asn)1 <=> (GlcNAc)2 (Man)8 (Asn)1. H2O + G00011 <=> D-Mannose + G10694 (R06722, EC 3.2.1.209). Catalysed by endoplasmic reticulum Man9GlcNAc2 1,2-alpha-mannosidase: alpha-Man-Ib (122627052).
5) (GlcNAc)2 (Man)8 (Asn)1 <=> (GlcNAc)2 (Man)5 (Asn)1. G10694 + 3 H2O <=> G00012 + 3 D-Mannose (R12479, EC 3.2.1.113). Catalysed by mannosyl-oligosaccharide alpha-1,2-mannosidase: alpha-Man-Ia (122628573).

Molybdenum cofactor biosynthesis, GTP => molybdenum cofactor (module M00880, complete in this genome):
1) GTP <=> (8S)-3',8-Cyclo-7,8-dihydroguanosine 5'-triphosphate. GTP + S-Adenosyl-L-methionine + Reduced acceptor <=> (8S)-3',8-Cyclo-7,8-dihydroguanosine 5'-triphosphate + 5'-Deoxyadenosine + L-Methionine + Acceptor (R09394, EC 4.1.99.22). Catalysed by GTP 3',8-cyclase / cyclic pyranopterin monophosphate synthase: Mocs1 (122632642).
2) (8S)-3',8-Cyclo-7,8-dihydroguanosine 5'-triphosphate <=> Precursor Z. (8S)-3',8-Cyclo-7,8-dihydroguanosine 5'-triphosphate + H2O <=> Precursor Z + Diphosphate (R11372, EC 4.6.1.17). Catalysed by GTP 3',8-cyclase / cyclic pyranopterin monophosphate synthase: Mocs1.
3) Precursor Z <=> Molybdopterin. Precursor Z + 2 Thiocarboxy-[sulfur-carrier protein] <=> Molybdopterin + 2 Sulfur-carrier protein (R09395, EC 2.8.1.12). Catalysed by molybdopterin synthase catalytic subunit: Mocs2B (122630591).
4) Molybdopterin <=> Adenylated molybdopterin. ATP + Molybdopterin <=> Diphosphate + Adenylated molybdopterin (R09726, EC 2.7.7.75). Catalysed by gephyrin: cin (122628155).
5) Adenylated molybdopterin <=> Molybdoenzyme molybdenum cofactor. Adenylated molybdopterin + Molybdate <=> Molybdoenzyme molybdenum cofactor + AMP + H2O (R09735, EC 2.10.1.1). Catalysed by gephyrin: cin.

Guanine ribonucleotide degradation, GMP => Urate (module M00959, complete in this genome):
1) GMP <=> Guanosine. GMP + H2O <=> Guanosine + Orthophosphate (R01227, EC 3.1.3.5). Catalysed by 5'-nucleotidase: Nt5b; 5'-nucleotidase: 122634006.
2) Guanosine <=> Guanine. Guanosine + Orthophosphate <=> Guanine + alpha-D-Ribose 1-phosphate (R02147, EC 2.4.2.1). Catalysed by purine-nucleoside phosphorylase: 122633725.
3) Guanine <=> Xanthine. Guanine + H2O <=> Xanthine + Ammonia (R01676, EC 3.5.4.3). Catalysed by guanine deaminase: DhpD (122632407).
4) Xanthine <=> Urate. Reaction R02103 (122630437, ry), as in step 7 of module M00958. Alternatively: Reaction R02107 (122630437, ry), as in step 7 of module M00958.

Methionine degradation (module M00035, complete in this genome):
1) L-Methionine <=> S-Adenosyl-L-methionine. Orthophosphate + Diphosphate + S-Adenosyl-L-methionine <=> ATP + L-Methionine + H2O (R00177, EC 2.5.1.6). Catalysed by S-adenosylmethionine synthetase: Sam-S (122635461).
2) S-Adenosyl-L-methionine <=> S-Adenosyl-L-homocysteine. S-Adenosyl-L-methionine + DNA cytosine <=> S-Adenosyl-L-homocysteine + 5-Methylcytosine in DNA (R04858, EC 2.1.1.37). Catalysed by DNA (cytosine-5)-methyltransferase 1: 122637901; DNA (cytosine-5)-methyltransferase 3: Dnmt3 (122633070).
3) S-Adenosyl-L-homocysteine <=> L-Homocysteine. S-Adenosyl-L-homocysteine + H2O <=> Adenosine + L-Homocysteine (R00192, EC 3.13.2.1). Catalysed by adenosylhomocysteinase: 122629812, Ahcy (122635983).
4) L-Serine + L-Homocysteine <=> L-Cystathionine. L-Serine + L-Homocysteine <=> L-Cystathionine + H2O (R01290, EC 4.2.1.22). Catalysed by cystathionine beta-synthase: Cbs (122627284).

Adenine ribonucleotide biosynthesis, IMP => ADP,ATP (module M00049, complete in this genome):
1) IMP <=> N6-(1,2-Dicarboxyethyl)-AMP. GTP + IMP + L-Aspartate <=> GDP + Orthophosphate + N6-(1,2-Dicarboxyethyl)-AMP (R01135, EC 6.3.4.4). Catalysed by adenylosuccinate synthase: Adss (122630208).
2) N6-(1,2-Dicarboxyethyl)-AMP <=> AMP. N6-(1,2-Dicarboxyethyl)-AMP <=> Fumarate + AMP (R01083, EC 4.3.2.2). Catalysed by adenylosuccinate lyase: Adsl.
3) AMP => ADP. ATP + AMP <=> 2 ADP (R00127, EC 2.7.4.3). Catalysed by adenylate kinase: Ak1 (122628732), 122629421, 122630534, Ak2 (122635402); adenylate kinase: Ak6 (122634315). Alternatively: Nucleoside triphosphate + AMP <=> NDP + ADP (R00333, EC 2.7.4.10). Catalysed by nucleoside-triphosphate--adenylate kinase: Ak3 (122631920).
4) ADP <=> ATP. ATP + NDP <=> ADP + Nucleoside triphosphate (R00331, EC 2.7.4.6). Catalysed by nucleoside-diphosphate kinase: awd, 122631572, nmdyn-D7.

Inositol phosphate metabolism, PI=> PIP2 => Ins(1,4,5)P3 => Ins(1,3,4,5)P4 (module M00130, complete in this genome):
1) 1-Phosphatidyl-D-myo-inositol <=> 1-Phosphatidyl-1D-myo-inositol 4-phosphate. ATP + 1-Phosphatidyl-D-myo-inositol <=> ADP + 1-Phosphatidyl-1D-myo-inositol 4-phosphate (R03361, EC 2.7.1.67). Catalysed by phosphatidylinositol 4-kinase A: Pi4KIIIalpha (122634714); phosphatidylinositol 4-kinase type 2: Pi4KIIalpha (122636947); phosphatidylinositol 4-kinase B: fwd (122628413).
2) 1-Phosphatidyl-1D-myo-inositol 4-phosphate <=> 1-Phosphatidyl-D-myo-inositol 4,5-bisphosphate. ATP + 1-Phosphatidyl-1D-myo-inositol 4-phosphate <=> ADP + 1-Phosphatidyl-D-myo-inositol 4,5-bisphosphate (R03469, EC 2.7.1.68). Catalysed by 1-phosphatidylinositol-4-phosphate 5-kinase: PIP5K59B (122627731).
3) 1-Phosphatidyl-D-myo-inositol 4,5-bisphosphate <=> D-myo-Inositol 1,4,5-trisphosphate. 1-Phosphatidyl-D-myo-inositol 4,5-bisphosphate + H2O <=> D-myo-Inositol 1,4,5-trisphosphate + 1,2-Diacyl-sn-glycerol (R03435, EC 3.1.4.11). Catalysed by phosphatidylinositol phospholipase C, gamma-1: sl (122630398); phosphatidylinositol phospholipase C, beta: 122632621, Plc21C (122634678), 122636291; phosphatidylinositol phospholipase C, epsilon: 122629345.
4) D-myo-Inositol 1,4,5-trisphosphate <=> 1D-myo-Inositol 1,3,4,5-tetrakisphosphate. ATP + D-myo-Inositol 1,4,5-trisphosphate <=> ADP + 1D-myo-Inositol 1,3,4,5-tetrakisphosphate (R03433, EC 2.7.1.127). Catalysed by 1D-myo-inositol-triphosphate 3-kinase: IP3K1 (122627295), IP3K2 (122627948).

Inositol phosphate metabolism, Ins(1,3,4,5)P4 => Ins(1,3,4)P3 => myo-inositol (module M00131, complete in this genome):
1) 1D-myo-Inositol 1,3,4,5-tetrakisphosphate <=> 1D-myo-Inositol 1,3,4-trisphosphate. 1D-myo-Inositol 1,3,4,5-tetrakisphosphate + H2O <=> 1D-myo-Inositol 1,3,4-trisphosphate + Orthophosphate (R03430, EC 3.1.3.56). Catalysed by inositol polyphosphate 5-phosphatase INPP5A: 5PtaseI (122635428); inositol polyphosphate 5-phosphatase INPP5J/K: 122628838.
2) 1D-myo-Inositol 1,3,4-trisphosphate <=> D-myo-Inositol 3,4-bisphosphate. 1D-myo-Inositol 1,3,4-trisphosphate + H2O <=> D-myo-Inositol 3,4-bisphosphate + Orthophosphate (R03427, EC 3.1.3.57). Catalysed by inositol polyphosphate 1-phosphatase: Ipp (122627228).
3) D-myo-Inositol 3,4-bisphosphate <=> 1D-myo-Inositol 3-phosphate. D-myo-Inositol 3,4-bisphosphate + H2O <=> 1D-myo-Inositol 3-phosphate + Orthophosphate (R04372, EC 3.1.3.66). Catalysed by inositol polyphosphate-4-phosphatase: 122629235.
4) 1D-myo-Inositol 3-phosphate <=> myo-Inositol. 1D-myo-Inositol 3-phosphate + H2O <=> myo-Inositol + Orthophosphate (R01187, EC 3.1.3.25). Catalysed by myo-inositol-1(or 4)-monophosphatase: 122631776, 122631777, 122631778, 122634093.

Glycosaminoglycan biosynthesis, linkage tetrasaccharide (module M00057, complete in this genome):
1) [Protein]-L-serine <=> (Xyl)1 (Ser)1. UDP-D-xylose + [Protein]-L-serine <=> UDP + G00154 (R05925, EC 2.4.2.26). Catalysed by protein xylosyltransferase: oxt (122627801).
2) (Xyl)1 (Ser)1 <=> (Gal)1 (Xyl)1 (Ser)1. UDP-D-galactose + G00154 <=> UDP + G00155 (R05926, EC 2.4.1.133). Catalysed by xylosylprotein 4-beta-galactosyltransferase: beta4GalT7 (122632161).
3) (Gal)1 (Xyl)1 (Ser)1 <=> (Gal)2 (Xyl)1 (Ser)1. UDP-D-galactose + G00155 <=> UDP + G00156 (R05927, EC 2.4.1.134). Catalysed by galactosylxylosylprotein 3-beta-galactosyltransferase: beta3GalTII (122634692).
4) (Gal)2 (Xyl)1 (Ser)1 <=> (Gal)2 (GlcA)1 (Xyl)1 (Ser)1. UDP-D-glucuronate + G00156 <=> UDP + G00157 (R05928, EC 2.4.1.135). Catalysed by galactosylgalactosylxylosylprotein 3-beta-glucuronosyltransferase 3: GlcAT-I (122633469).

Glycine cleavage system (module M00621, complete in this genome):
1) Glycine + Lipoylprotein <=> [Protein]-S8-aminomethyldihydrolipoyllysine + CO2 (R03425, EC 1.4.4.2). Catalysed by glycine cleavage system P protein (glycine dehydrogenase): 122634052.
2) [Protein]-S8-aminomethyldihydrolipoyllysine + Tetrahydrofolate <=> Dihydrolipoylprotein + 5,10-Methylenetetrahydrofolate + Ammonia (R04125, EC 2.1.2.10). Catalysed by glycine cleavage system T protein (aminomethyltransferase): 122632253.
3) Dihydrolipoylprotein <=> Lipoylprotein. Dihydrolipoylprotein + NAD+ <=> Lipoylprotein + NADH + H+ (R03815, EC 1.8.1.4). Catalysed by dihydrolipoyl dehydrogenase: 122635787.
4) From the substrate of step 2: Glycine + Tetrahydrofolate <=> Ammonia + 5,10-Methylenetetrahydrofolate. Glycine + Tetrahydrofolate + NAD+ <=> 5,10-Methylenetetrahydrofolate + Ammonia + CO2 + NADH + H+ (R01221, EC 1.4.1.27). Catalysed by glycine cleavage system P protein (glycine dehydrogenase): 122634052; dihydrolipoyl dehydrogenase: 122635787; glycine cleavage system T protein (aminomethyltransferase): 122632253; glycine cleavage system H protein: ppl (122633501).

Galactose degradation, Leloir pathway, galactose => alpha-D-glucose-1P (module M00632, complete in this genome):
1) D-Galactose <=> alpha-D-Galactose (R10619, EC 5.1.3.3). Catalysed by aldose 1-epimerase: 122630938, 122631528, 122633494.
2) alpha-D-Galactose <=> alpha-D-Galactose 1-phosphate. ATP + alpha-D-Galactose <=> ADP + alpha-D-Galactose 1-phosphate (R01092, EC 2.7.1.6). Catalysed by galactokinase: 122632930.
3) alpha-D-Galactose 1-phosphate + UDP-glucose <=> UDP-alpha-D-galactose + D-Glucose 1-phosphate. UDP-glucose + alpha-D-Galactose 1-phosphate <=> D-Glucose 1-phosphate + UDP-alpha-D-galactose (R00955, EC 2.7.7.12). Catalysed by UDPglucose--hexose-1-phosphate uridylyltransferase: Galt (122627546).
4) UDP-alpha-D-galactose <=> UDP-glucose. UDP-glucose <=> UDP-alpha-D-galactose (R00291, EC 5.1.3.2). Catalysed by UDP-glucose 4-epimerase: 122628139, Gale (122635637).

Fatty acid biosynthesis, initiation (module M00082, complete in this genome):
1) Acetyl-CoA <=> Malonyl-CoA. ATP + Acetyl-CoA + HCO3- <=> ADP + Orthophosphate + Malonyl-CoA (R00742, EC 6.4.1.2). Catalysed by acetyl-CoA carboxylase / biotin carboxylase 1: ACC (122628001).
2) Malonyl-CoA <=> Malonyl-[acyl-carrier protein]. Malonyl-CoA + Acyl-carrier protein <=> CoA + Malonyl-[acyl-carrier protein] (R01626, EC 2.3.1.39, 2.3.1.85). Catalysed by [acyl-carrier-protein] S-malonyltransferase: beg (122631561); fatty acid synthase, animal type: 122627509, 122627510, 122628351, 122628583, 122629032, 122629201, FASN1, 122634824.
3) From the substrate of step 1: Acetyl-CoA <=> Acetyl-[acyl-carrier protein]. Acetyl-CoA + Acyl-carrier protein <=> CoA + Acetyl-[acyl-carrier protein] (R01624, EC 2.3.1.85). Catalysed by fatty acid synthase, animal type: 122627509, 122627510, 122628351, 122628583, 122629032, 122629201, FASN1, 122634824.
4) Acetyl-[acyl-carrier protein] + Malonyl-[acyl-carrier protein] <=> Acetoacetyl-[acp]. Reaction R04355 (122627509, 122627510, 122628351, 122628583, 122629032, 122629201, FASN1, 122634824, 122628451), as in step 1 of module M00083.

Triacylglycerol biosynthesis (module M00089, complete in this genome):
1) sn-Glycerol 3-phosphate <=> 1-Acyl-sn-glycerol 3-phosphate. sn-Glycerol 3-phosphate + Acyl-CoA <=> 1-Acyl-sn-glycerol 3-phosphate + CoA (R00851, EC 2.3.1.15). Catalysed by glycerol-3-phosphate O-acyltransferase 1/2: mino (122636117); glycerol-3-phosphate O-acyltransferase 3/4: Gpat4 (122631589).
2) 1-Acyl-sn-glycerol 3-phosphate <=> Phosphatidate. Phosphatidate + CoA <=> 1-Acyl-sn-glycerol 3-phosphate + Acyl-CoA (R02241, EC 2.3.1.51). Catalysed by lysophosphatidate acyltransferase: Agpat1 (122629211); lysocardiolipin and lysophospholipid acyltransferase: 122630320; lysophospholipid acyltransferase 1/2: oys (122637084); lysophosphatidic acid acyltransferase / lysophosphatidylinositol acyltransferase: 122627029.
3) Phosphatidate <=> 1,2-Diacyl-sn-glycerol. Phosphatidate + H2O <=> 1,2-Diacyl-sn-glycerol + Orthophosphate (R02239, EC 3.1.3.4). Catalysed by phospholipid phosphatase: 122628327, wun (122631957); phosphatidate phosphatase LPIN: Lpin (122631370).
4) 1,2-Diacyl-sn-glycerol <=> Triacylglycerol. Triacylglycerol + CoA <=> 1,2-Diacyl-sn-glycerol + Acyl-CoA (R02251, EC 2.3.1.20). Catalysed by diacylglycerol O-acyltransferase 1: mdy (122635863).

UDP-GlcNAc biosynthesis, eukaryotes, Fru-6P => UDP-GlcNAc (module M00892, complete in this genome):
1) D-Fructose 6-phosphate <=> D-Glucosamine 6-phosphate. L-Glutamine + D-Fructose 6-phosphate <=> L-Glutamate + D-Glucosamine 6-phosphate (R00768, EC 2.6.1.16). Catalysed by glutamine---fructose-6-phosphate transaminase (isomerizing): 122631328.
2) D-Glucosamine 6-phosphate <=> N-Acetyl-D-glucosamine 6-phosphate. Acetyl-CoA + D-Glucosamine 6-phosphate <=> CoA + N-Acetyl-D-glucosamine 6-phosphate (R02058, EC 2.3.1.4). Catalysed by glucosamine-phosphate N-acetyltransferase: Gnpnat (122632310).
3) N-Acetyl-D-glucosamine 6-phosphate <=> N-Acetyl-alpha-D-glucosamine 1-phosphate (R08193, EC 5.4.2.3). Catalysed by phosphoacetylglucosamine mutase: nst (122635501).
4) N-Acetyl-alpha-D-glucosamine 1-phosphate <=> UDP-N-acetyl-alpha-D-glucosamine. UTP + N-Acetyl-alpha-D-glucosamine 1-phosphate <=> Diphosphate + UDP-N-acetyl-alpha-D-glucosamine (R00416, EC 2.7.7.23). Catalysed by UDP-N-acetylglucosamine/UDP-N-acetylgalactosamine diphosphorylase: mmy (122635738).

Proline metabolism (module M00972, complete in this genome):
1) L-Ornithine <=> L-Glutamate 5-semialdehyde. L-Ornithine + 2-Oxoglutarate <=> L-Glutamate 5-semialdehyde + L-Glutamate (R00667, EC 2.6.1.13). Catalysed by ornithine--oxo-acid transaminase: 122637092, 122637093.
2) L-Glutamate 5-semialdehyde <=> (S)-1-Pyrroline-5-carboxylate. L-Glutamate 5-semialdehyde <=> (S)-1-Pyrroline-5-carboxylate + H2O (R03314). Non-enzymatic.
3) (S)-1-Pyrroline-5-carboxylate <=> L-Proline. L-Proline + NAD+ <=> (S)-1-Pyrroline-5-carboxylate + NADH + H+ (R01248, EC 1.5.1.2). Catalysed by pyrroline-5-carboxylate reductase: P5cr-2 (122631752), P5cr (122634533). Alternatively: L-Proline + NADP+ <=> (S)-1-Pyrroline-5-carboxylate + NADPH + H+ (R01251, EC 1.5.1.2). Catalysed by pyrroline-5-carboxylate reductase: P5cr-2, P5cr.
4) L-Proline <=> (S)-1-Pyrroline-5-carboxylate. L-Proline + Quinone <=> (S)-1-Pyrroline-5-carboxylate + Hydroquinone (R01253, EC 1.5.5.2). Catalysed by proline dehydrogenase: slgA (122627324).

GPI-anchor remodeling (module M00983, complete in this genome):
1) C22970 <=> C22971. C22970 + H2O <=> C22971 + Hexadecanoic acid (R13398, EC 3.-.-.-). Catalysed by GPI inositol-deacylase: PGAP1 (122637619).
2) C22971 <=> C22963. C22971 + H2O <=> C22963 + Ethanolamine phosphate (R13399, EC 3.1.-.-). Catalysed by ethanolamine phosphate phosphodiesterase: PGAP5 (122628130).
3) C22963 <=> C22964. C22963 + H2O <=> C22964 + Unsaturated fatty acid (R13394, EC 3.1.1.-). Catalysed by post-GPI attachment to proteins factor 3: PGAP3 (122637824).
4) C22964 <=> C22965. C22964 + Stearoyl-CoA <=> C22965 + CoA (R13396, EC 2.3.1.-). Catalysed by post-GPI attachment to proteins factor 2: 122627758, 122633735.

Serine biosynthesis, glycerate-3P => serine (module M00020, complete in this genome):
1) 3-Phospho-D-glycerate <=> 3-Phosphonooxypyruvate. 3-Phospho-D-glycerate + NAD+ <=> 3-Phosphonooxypyruvate + NADH + H+ (R01513, EC 1.1.1.95). Catalysed by D-3-phosphoglycerate dehydrogenase / 2-oxoglutarate reductase: 122634649.
2) 3-Phosphonooxypyruvate <=> O-Phospho-L-serine. O-Phospho-L-serine + 2-Oxoglutarate <=> 3-Phosphonooxypyruvate + L-Glutamate (R04173, EC 2.6.1.52). Catalysed by phosphoserine aminotransferase: 122637330.
3) O-Phospho-L-serine <=> L-Serine. O-Phospho-L-serine + H2O <=> L-Serine + Orthophosphate (R00582, EC 3.1.3.3). Catalysed by phosphoserine phosphatase: aay (122631827).

GABA (gamma-Aminobutyrate) shunt (module M00027, complete in this genome):
1) L-Glutamate <=> 4-Aminobutanoate. L-Glutamate <=> 4-Aminobutanoate + CO2 (R00261, EC 4.1.1.15). Catalysed by glutamate decarboxylase: Gad1 (122635673).
2) 4-Aminobutanoate <=> Succinate semialdehyde. 4-Aminobutanoate + 2-Oxoglutarate <=> Succinate semialdehyde + L-Glutamate (R01648, EC 2.6.1.19). Catalysed by 4-aminobutyrate aminotransferase / (S)-3-amino-2-methylpropionate transaminase: Gabat (122633011).
3) Succinate semialdehyde <=> Succinate. Succinate semialdehyde + NAD+ + H2O <=> Succinate + NADH + H+ (R00713, EC 1.2.1.24). Catalysed by succinate-semialdehyde dehydrogenase: Ssadh (122634113).

C10-C20 isoprenoid biosynthesis, non-plant eukaryotes (module M00367, complete in this genome):
1) Dimethylallyl diphosphate + Isopentenyl diphosphate <=> Geranyl diphosphate. Dimethylallyl diphosphate + Isopentenyl diphosphate <=> Diphosphate + Geranyl diphosphate (R01658, EC 2.5.1.1). Catalysed by farnesyl diphosphate synthase: Fpps (122638151); geranylgeranyl diphosphate synthase, type III: qm (122627081).
2) Geranyl diphosphate + Isopentenyl diphosphate <=> trans,trans-Farnesyl diphosphate. Geranyl diphosphate + Isopentenyl diphosphate <=> Diphosphate + trans,trans-Farnesyl diphosphate (R02003, EC 2.5.1.10). Catalysed by farnesyl diphosphate synthase: Fpps; geranylgeranyl diphosphate synthase, type III: qm.
3) trans,trans-Farnesyl diphosphate + Isopentenyl diphosphate <=> Geranylgeranyl diphosphate. trans,trans-Farnesyl diphosphate + Isopentenyl diphosphate <=> Diphosphate + Geranylgeranyl diphosphate (R02061, EC 2.5.1.29). Catalysed by geranylgeranyl diphosphate synthase, type III: qm.

Inositol phosphate metabolism, Ins(1,3,4)P3 => phytate (module M00132, complete in this genome):
1) 1D-myo-Inositol 1,3,4-trisphosphate <=> 1D-myo-Inositol 1,3,4,6-tetrakisphosphate. ATP + 1D-myo-Inositol 1,3,4-trisphosphate <=> ADP + 1D-myo-Inositol 1,3,4,6-tetrakisphosphate (R03429, EC 2.7.1.159). Catalysed by inositol-1,3,4-trisphosphate 5/6-kinase / inositol-tetrakisphosphate 1-kinase: 122638024.
2) 1D-myo-Inositol 1,3,4,6-tetrakisphosphate <=> 1D-myo-Inositol 1,3,4,5,6-pentakisphosphate. ATP + 1D-myo-Inositol 1,3,4,6-tetrakisphosphate <=> ADP + 1D-myo-Inositol 1,3,4,5,6-pentakisphosphate (R03478, EC 2.7.1.140). Catalysed by inositol-polyphosphate multikinase: Ipk2 (122628430).
3) 1D-myo-Inositol 1,3,4,5,6-pentakisphosphate <=> Phytic acid. Phytic acid + ADP <=> 1D-myo-Inositol 1,3,4,5,6-pentakisphosphate + ATP (R05202, EC 2.7.1.158). Catalysed by inositol-pentakisphosphate 2-kinase: Ipk1 (122633235).

Glycosaminoglycan biosynthesis, heparan sulfate backbone (module M00059, complete in this genome):
1) (Gal)2 (GlcA)1 (Xyl)1 (Ser)1 <=> (Gal)2 (GlcA)1 (GlcNAc)1 (Xyl)1 (Ser)1. UDP-N-acetyl-D-glucosamine + G00157 <=> UDP + G00162 (R05930, EC 2.4.1.223). Catalysed by alpha-1,4-N-acetylglucosaminyltransferase EXTL3: botv (122638200).
2) (Gal)2 (GlcA)1 (GlcNAc)1 (Xyl)1 (Ser)1 <=> (Gal)2 (GlcA)2 (GlcNAc)1 (Xyl)1 (Ser)1. UDP-D-glucuronate + G00162 <=> UDP + G00163 (R05935, EC 2.4.1.225). Catalysed by glucuronyl/N-acetylglucosaminyl transferase EXT1: ttv (122631850); glucuronyl/N-acetylglucosaminyl transferase EXT2: sotv (122629883).
3) (Gal)2 (GlcA)2 (GlcNAc)1 (Xyl)1 (Ser)1 <=> (Gal)2 (GlcA)2 (GlcNAc)2 (Xyl)1 (Ser)1. UDP-N-acetyl-D-glucosamine + G00163 <=> UDP + G00164 (R05936, EC 2.4.1.224). Catalysed by alpha-1,4-N-acetylglucosaminyltransferase EXTL3: botv.

Proline biosynthesis, glutamate => proline (module M00015, complete in this genome):
1) L-Glutamate <=> L-Glutamyl 5-phosphate. ATP + L-Glutamate <=> ADP + L-Glutamyl 5-phosphate (R00239, EC 2.7.2.11). Catalysed by delta-1-pyrroline-5-carboxylate synthetase: P5CS (122635104).
2) L-Glutamyl 5-phosphate <=> L-Glutamate 5-semialdehyde. L-Glutamate 5-semialdehyde + Orthophosphate + NADP+ <=> L-Glutamyl 5-phosphate + NADPH + H+ (R03313, EC 1.2.1.41). Catalysed by delta-1-pyrroline-5-carboxylate synthetase: P5CS.
3) L-Glutamate 5-semialdehyde <=> (S)-1-Pyrroline-5-carboxylate. L-Glutamate 5-semialdehyde <=> (S)-1-Pyrroline-5-carboxylate + H2O (R03314). Non-enzymatic.
4) (S)-1-Pyrroline-5-carboxylate <=> L-Proline. Reaction R01251 (P5cr-2, P5cr), as in step 3 of module M00972.

Acylglycerol degradation (module M00098, complete in this genome):
1) Triacylglycerol <=> 1,2-Diacyl-sn-glycerol. Triacylglycerol + H2O <=> 1,2-Diacyl-sn-glycerol + Fatty acid (R02250, EC 3.1.1.3). Catalysed by pancreatic triacylglycerol lipase: 122631671, 122632270, 122633575, 122633643, 122635692; patatin-like phospholipase domain-containing protein 2: bmm (122636730).
2) 1,2-Diacyl-sn-glycerol <=> 1-Acylglycerol. 1,2-Diacyl-sn-glycerol + H2O <=> 1-Acylglycerol + Fatty acid (R02687, EC 3.1.1.3). Catalysed by pancreatic triacylglycerol lipase: 122631671, 122632270, 122633575, 122633643, 122635692; patatin-like phospholipase domain-containing protein 2: bmm.
3) 1-Acylglycerol <=> Glycerol. 1-Acylglycerol + H2O <=> Glycerol + Fatty acid (R01351, EC 3.1.1.23). Catalysed by abhydrolase domain-containing protein 16A: 122630377.

UDP-Glc biosynthesis, Glc => UDP-Glc (module M00549, complete in this genome):
1) alpha-D-Glucose <=> alpha-D-Glucose 6-phosphate. Reaction R01786 (Hex-A, 122631726), as in step 1 of module M00001.
2) alpha-D-Glucose 6-phosphate <=> D-Glucose 1-phosphate. D-Glucose 1-phosphate <=> alpha-D-Glucose 6-phosphate (R00959, EC 5.4.2.2). Catalysed by phosphoglucomutase: Pgm1 (122633879); phosphoglucomutase / phosphopentomutase: Pgm2a (122637467).
3) D-Glucose 1-phosphate <=> UDP-glucose. UTP + D-Glucose 1-phosphate <=> Diphosphate + UDP-glucose (R00289, EC 2.7.7.9). Catalysed by UTP--glucose-1-phosphate uridylyltransferase: UGP (122628707).

Phosphatidylcholine (PC) biosynthesis, choline => PC (module M00090, complete in this genome):
1) Choline <=> Choline phosphate. ATP + Choline <=> ADP + Choline phosphate (R01021, EC 2.7.1.32). Catalysed by choline/ethanolamine kinase: 122633495.
2) Choline phosphate <=> CDP-choline. CTP + Choline phosphate <=> Diphosphate + CDP-choline (R01890, EC 2.7.7.15). Catalysed by choline-phosphate cytidylyltransferase: 122630028.
3) CDP-choline <=> Phosphatidylcholine. CDP-choline + 1,2-Diacyl-sn-glycerol <=> CMP + Phosphatidylcholine (R01321, EC 2.7.8.2). Catalysed by choline/ethanolamine phosphotransferase: bbc (122627572).

Phosphatidylethanolamine (PE) biosynthesis, ethanolamine => PE (module M00092, complete in this genome):
1) Ethanolamine <=> Ethanolamine phosphate. ATP + Ethanolamine <=> ADP + Ethanolamine phosphate (R01468, EC 2.7.1.82). Catalysed by ethanolamine kinase: eas (122627159); choline/ethanolamine kinase: 122633495.
2) Ethanolamine phosphate <=> CDP-ethanolamine. CTP + Ethanolamine phosphate <=> Diphosphate + CDP-ethanolamine (R02038, EC 2.7.7.14). Catalysed by ethanolamine-phosphate cytidylyltransferase: Pect (122631068).
3) CDP-ethanolamine <=> Phosphatidylethanolamine. CDP-ethanolamine + 1,2-Diacyl-sn-glycerol <=> CMP + Phosphatidylethanolamine (R02057, EC 2.7.8.1). Catalysed by ethanolaminephosphotransferase: 122631649; choline/ethanolamine phosphotransferase: bbc.

Lipoic acid biosynthesis, animals and bacteria, octanoyl-ACP => dihydrolipoyl-H => dihydrolipoyl-E2 (module M00883, complete in this genome):
1) Octanoyl-[acp] <=> [Glycine cleavage system H]-N6-octanoyl-L-lysine. Octanoyl-[acp] + Glycine cleavage system H <=> [Glycine cleavage system H]-N6-octanoyl-L-lysine + Acyl-carrier protein (R12428, EC 2.3.1.181). Catalysed by lipoyl(octanoyl) transferase 2: Lipt2 (122630406).
2) [Glycine cleavage system H]-N6-octanoyl-L-lysine <=> Dihydrolipoylprotein. [Glycine cleavage system H]-N6-octanoyl-L-lysine + [Fe-S] cluster scaffold protein carrying a [4Fe-4S]2+ cluster + 2 S-Adenosyl-L-methionine + 2 Reduced [2Fe-2S] ferredoxin + 8 H+ <=> Dihydrolipoylprotein + [Fe-S] cluster scaffold protein + 2 Hydrogen sulfide + 4 Fe2+ + 2 L-Methionine + 2 5'-Deoxyadenosine + 2 Oxidized [2Fe-2S] ferredoxin (R12424, EC 2.8.1.8). Catalysed by lipoyl synthase: Las (122637676).
3) Dihydrolipoylprotein <=> Enzyme N6-(dihydrolipoyl)lysine. Dihydrolipoylprotein + Lipoyl-carrier protein E2 <=> Glycine cleavage system H + Enzyme N6-(dihydrolipoyl)lysine (R12432, EC 2.3.1.204). Catalysed by lipoyltransferase 1: Lipt1 (122637518).

Molting hormone biosynthesis, insects, 2,22,25-trideoxyecdysone => ecdysone => 20-hydroxyecdysone (module M01013, complete in this genome):
1) 2,22,25-Trideoxyecdysone <=> 2,22-Dideoxyecdysone (R08133, EC 1.14.-.-). Catalysed by ecdysteroid 25-hydroxylase: phtm (122636493).
2) 2,22-Dideoxyecdysone <=> 2-Deoxyecdysone. 2,22-Dideoxyecdysone + Oxygen + 2 Reduced adrenal ferredoxin + 2 H+ <=> 2-Deoxyecdysone + 2 Oxidized adrenal ferredoxin + H2O (R08134, EC 1.14.15.44). Catalysed by 3-dehydro-2,22-dideoxyecdysone 22-hydroxylase: dib (122638191).
3) 2-Deoxyecdysone <=> Ecdysone (R08135, EC 1.14.-.-). Catalysed by ecdysteroid 2-hydroxylase: sad (122636909).
4) Ecdysone <=> 20-Hydroxyecdysone. Ecdysone + Reduced acceptor + Oxygen <=> 20-Hydroxyecdysone + Acceptor + H2O (R02374, EC 1.14.99.22). Catalysed by ecdysone 20-monooxygenase: shd (122633621).

GDP-Man biosynthesis, Man => GDP-Man (module M01015, complete in this genome):
1) D-Mannose <=> D-Mannose 6-phosphate. ATP + D-Mannose <=> ADP + D-Mannose 6-phosphate (R01326, EC 2.7.1.1). Catalysed by hexokinase: Hex-A, 122631726.
2) D-Mannose 6-phosphate <=> D-Mannose 1-phosphate (R01818, EC 5.4.2.8). Catalysed by phosphomannomutase: Pmm2 (122634693).
